Organism: Mus musculus
Category: Metabolite Pathway / Metabolic
Propagated by homology from PW020828

Summary:
A triglyceride (TG, triacylglycerol, TAG, or triacylglyceride) is an ester derived from glycerol and three fatty acids. Triglycerides are the main constituents of body fat in humans and other animals, as well as vegetable fat. They are also present in the blood to enable the bidirectional transference of adipose fat and blood glucose from the liver, and are a major component of human skin oils. (Wikipedia) De novo biosynthesis of triglycerides is also known as the phosphatidic acid pathway, and it is mainly associated with the liver and adipose tissue. All membrane-localized enzymes are coloured dark green in the image. First, dihydroxyacetone phosphate (or glycerone phosphate) from glycolysis is used by the cytosolic enzyme glycerol-3-phosphate dehydrogenase [NAD(+)] to synthesize sn-glycerol 3-phosphate. Second, the mitochondrial outer membrane enzyme glycerol-3-phosphate acyltransferase esterifies an acyl-group to the sn-1 position of sn-glycerol 3-phosphate to form 1-acyl-sn-glycerol 3-phosphate (lysophosphatidic acid or LPA). The next three steps are localized to the endoplasmic reticulum membrane. The enzyme 1-acyl-sn-glycerol-3-phosphate acyltransferase converts LPA into phosphatidic acid (1,2-diacyl-sn-glycerol 3-phosphate) by esterifying an acyl-group to the sn-2 position of the glycerol backbone. Next, magnesium-dependent phosphatidate phosphatase catalyzes the conversion of phosphatidic acid into diacylglycerol. Last, the enzyme diacylglycerol O-acyltransferase synthesizes triacylglycerol from diacylglycerol and a fatty acyl-CoA.

Proteins:
Glycerol-3-phosphate dehydrogenase [NAD(+)], cytoplasmic (Gpd1, P13707)

Metabolites:
Coenzyme A; DG(22:0/18:3(9Z,12Z,15Z)/0:0); Dihydroxyacetone phosphate; Docosadienoyl-CoA; Docosanoyl-CoA; Glycerol 3-phosphate; Hydrogen Ion; LysoPA(22:0/0:0); NAD; NADH; PA(22:0/18:3(9Z,12Z,15Z)); Phosphate; TG(22:0/18:3(9Z,12Z,15Z)/22:2(13Z,16Z)); Water; α-Linolenoyl-CoA

Reactions among these elements:
1. Dihydroxyacetone phosphate + NADH => Glycerol 3-phosphate + NAD; catalyst: Glycerol-3-phosphate dehydrogenase [NAD(+)], cytoplasmic (Gpd1)
2. Docosanoyl-CoA + Glycerol 3-phosphate => Coenzyme A + LysoPA(22:0/0:0); catalyst: Glycerol-3-phosphate acyltransferase (Gpam)
3. LysoPA(22:0/0:0) + α-Linolenoyl-CoA => Coenzyme A + PA(22:0/18:3(9Z,12Z,15Z)); catalyst: 1-Acyl-sn-glycerol-3-phosphate acyltransferase
4. PA(22:0/18:3(9Z,12Z,15Z)) + Water => DG(22:0/18:3(9Z,12Z,15Z)/0:0) + Phosphate; catalyst: Phosphatidate phosphatase
5. DG(22:0/18:3(9Z,12Z,15Z)/0:0) + Docosadienoyl-CoA => TG(22:0/18:3(9Z,12Z,15Z)/22:2(13Z,16Z)) + Coenzyme A; catalyst: Diacylglycerol O-acyltransferase

References:
PMID 3027100, PMID 3755721, PMID 3015943, PMID 1721057, PMID 16682971, PMID 16141072, PMID 9299423, PMID 14656967, PMID 15367102, PMID 11792863, PMID 11138012, PMID 9789033

Pathway: De Novo Triacylglycerol Biosynthesis TG(22:0/18:3(9Z,12Z,15Z)/22:2(13Z,16Z)) (SMP0134317, PW135985)